One subsystem of reduced_model_S37 (LewisLabUCSD/iCHO3K), a genome-scale metabolic model of an organism or community that the file does not name: 12 reactions and 2 genes.

- h2o + biocyt c => biotin + l-lysinium(1+) in the nucleus. biotinidase (biotin), nuclear (EC 3.5.1.12), encoded by Btd.
- h2o + biocyt c => l-lysinium(1+) + biotin in the extracellular space. biotinidase (biotin), extracellular (EC 3.5.1.12), encoded by Btd.
- h2o + holocarboxylase (biotin covalent bound to lys residue of apoc) => biocyt c + apocarboxlase (no lys residue) in the cytosol. proteolysis of apoC-Lys-btn, no gene assigned.
- l-lysinium(1+) + apocarboxlase (no lys residue) => H+ + h2o + apocarboxylase (lys residue) in the cytosol. Apocarboxylase formation, no gene assigned.
- apocarboxylase (lys residue) + biotinyl 5 amp c20h27n7o9ps => amp c10h12n5o7p + H+ + holocarboxylase (biotin covalent bound to lys residue of apoc) in the cytosol. holocarboxylase synthestase (biotin protein ligase), encoded by Hlcs.
- h2o + biocyt c => l-lysinium(1+) + biotin in the cytosol. biotinidase (biotin) (EC 3.5.1.12), encoded by Btd.
- atp c10h12n5o13p3 + H+ + biotin => diphosphate + biotinyl 5 amp c20h27n7o9ps in the cytosol. biotin-[acetyl-CoA-carboxylase] ligase (EC 6.2.1.11, 6.3.4.10, 6.3.4.11), encoded by Hlcs.
- h2o + holocarboxylase (biotin covalent bound to lys residue of apoc) => apocarboxlase (no lys residue) + biocyt c in the mitochondrion. proteolysis of apoC-Lys-btn, mitochondrial, no gene assigned.
- l-lysinium(1+) + apocarboxlase (no lys residue) => h2o + H+ + apocarboxylase (lys residue) in the mitochondrion. Apocarboxylase formation, mitochondrial, no gene assigned.
- apocarboxylase (lys residue) + biotinyl 5 amp c20h27n7o9ps => H+ + amp c10h12n5o7p + holocarboxylase (biotin covalent bound to lys residue of apoc) in the mitochondrion. holocarboxylase synthestase (biotin protein ligase), mitochondrial, encoded by Hlcs.
- h2o + biocyt c => biotin + l-lysinium(1+) in the mitochondrion. biotinidase (biotin), mitochondrial (EC 3.5.1.12), encoded by Btd.
- H+ + atp c10h12n5o13p3 + biotin => diphosphate + biotinyl 5 amp c20h27n7o9ps in the mitochondrion. biotin-[acetyl-CoA-carboxylase] ligase, mitochondrial (EC 6.2.1.11, 6.3.4.10, 6.3.4.11), encoded by Hlcs.

Subsystem: BIOTIN METABOLISM